KBase model GCF_000015125.1: Transport, Inner Membrane
Organism: Chlorobium phaeobacteroides DSM 266
18 reactions and 12 genes.
The model file names no subsystems; reactions are grouped by the subsystem or pathway that their identifiers have in BiGG, VMH, KEGG or MetaCyc, so a group may be only a fragment of its pathway.

reaction | equation | compartment | EC | gene rule | PMID
rxn10147_c0: Cob(1)alamin transport via ABC system | H2O [cytosol] + ATP [cytosol] + Cbl [extracellular space] → ADP [cytosol] + Phosphate [cytosol] + H+ [cytosol] + Cbl [cytosol] | several | 3.6.3.33 | CPHA266_RS05760 and CPHA266_RS02315 and CPHA266_RS05795 and CPHA266_RS02335 and CPHA266_RS05790 and CPHA266_RS05745 | -
rxn05569_c0: D-glucosamine transport via PEP:Pyr PTS | Phosphoenolpyruvate [cytosol] + GLUM [extracellular space] ⇌ Pyruvate [cytosol] + D-Glucosamine phosphate [cytosol] | several | - | CPHA266_RS01750 | -
rxn05560_c0: D-fructose transport via PEP:Pyr PTS | Phosphoenolpyruvate [cytosol] + D-Fructose [extracellular space] ⇌ Pyruvate [cytosol] + D-fructose-1-phosphate [cytosol] | several | - | CPHA266_RS01750 and CPHA266_RS01870 | -
rxn05617_c0: mannitol transport via PEP:Pyr PTS | Phosphoenolpyruvate [cytosol] + D-Mannitol [extracellular space] ⇌ Pyruvate [cytosol] + D-mannitol-1-phosphate [cytosol] | several | - | CPHA266_RS01750 | -
rxn05607_c0: maltose transport via PEP:Pyr PTS | Phosphoenolpyruvate [cytosol] + Maltose [extracellular space] ⇌ Pyruvate [cytosol] + maltose-6-phosphate [cytosol] | several | - | CPHA266_RS01750 | -
rxn05655_c0: sucrose transport via PEP:Pyr PTS | Phosphoenolpyruvate [cytosol] + Sucrose [extracellular space] ⇌ Pyruvate [cytosol] + 6-Phosphosucrose [cytosol] | several | - | CPHA266_RS01750 | -
rxn05567_c0: Galactitol transport via PEP:Pyr PTS | Phosphoenolpyruvate [cytosol] + Dulcose [extracellular space] ⇌ Pyruvate [cytosol] + Galactitol 1-phosphate [cytosol] | several | - | CPHA266_RS01750 | -
rxn05485_c0: N-Acetyl-D-glucosamine transport via PEP:Pyr PTS | Phosphoenolpyruvate [cytosol] + N-Acetyl-D-glucosamine [extracellular space] ⇌ Pyruvate [cytosol] + N-Acetyl-D-glucosamine 6-phosphate [cytosol] | several | - | CPHA266_RS01750 | -
rxn05501_c0: arbutin transport via PEP:Pyr PTS | Phosphoenolpyruvate [cytosol] + Ursin [extracellular space] ⇌ Pyruvate [cytosol] + Arbutin-6P [cytosol] | several | - | CPHA266_RS01750 | -
rxn10184_c0: D-sorbitol transport via PEP:Pyr PTS | Phosphoenolpyruvate [cytosol] + Sorbitol [extracellular space] ⇌ Pyruvate [cytosol] + Sorbitol 6-phosphate [cytosol] | several | - | CPHA266_RS01750 | -
rxn05610_c0: D-mannose transport via PEP:Pyr PTS | Phosphoenolpyruvate [cytosol] + D-Mannose [extracellular space] ⇌ Pyruvate [cytosol] + D-mannose-6-phosphate [cytosol] | several | - | CPHA266_RS01750 | -
rxn05226_c0: D-glucose transport via PEP:Pyr PTS | D-Glucose [extracellular space] + Phosphoenolpyruvate [cytosol] ⇌ Pyruvate [cytosol] + D-glucose-6-phosphate [cytosol] | several | - | CPHA266_RS01750 | -
rxn02005_c0: trehalose transport via PEP:Pyr PTS | Phosphoenolpyruvate [cytosol] + TRHL [extracellular space] ⇌ Pyruvate [cytosol] + Trehalose 6-phosphate [cytosol] | several | - | CPHA266_RS01750 | -
rxn05161_c0: nonpolar-amino-acid-transporting ATPase | H2O [cytosol] + ATP [cytosol] + L-Leucine [extracellular space] → ADP [cytosol] + Phosphate [cytosol] + H+ [cytosol] + L-Leucine [cytosol] | several | 3.6.3.22 | CPHA266_RS08730 or CPHA266_RS02825 or CPHA266_RS08725 | -
rxn05179_c0: nonpolar-amino-acid-transporting ATPase | H2O [cytosol] + ATP [cytosol] + L-Isoleucine [extracellular space] → ADP [cytosol] + Phosphate [cytosol] + H+ [cytosol] + L-Isoleucine [cytosol] | several | 3.6.3.22 | CPHA266_RS08730 or CPHA266_RS02825 or CPHA266_RS08725 | -
rxn05155_c0: ATP phosphohydrolase (polar-amino-acid-importing) | H2O [cytosol] + ATP [cytosol] + L-Glutamine [extracellular space] → ADP [cytosol] + Phosphate [cytosol] + L-Glutamine [cytosol] + H+ [cytosol] | several | 3.6.3.21, 7.4.2.1 | CPHA266_RS06085 | -
rxn05168_c0: nonpolar-amino-acid-transporting ATPase | H2O [cytosol] + ATP [cytosol] + L-Valine [extracellular space] → ADP [cytosol] + Phosphate [cytosol] + H+ [cytosol] + L-Valine [cytosol] | several | 3.6.3.22 | CPHA266_RS08730 or CPHA266_RS02825 or CPHA266_RS08725 | -
rxn05618_c0: manganese transport in via proton symport | Mn2+ [extracellular space] + H+ [extracellular space] → Mn2+ [cytosol] + H+ [cytosol] | several | 2.A.55.-.- | - | -